Androgen metabolism in Homo sapiens
Subsystem of Generic genome-scale metabolic model of Homo sapiens (QuantitativeBiology/ai-hackathon-humangem), a genome-scale metabolic model of Homo sapiens. It holds 36 reactions and 22 genes.

1. cytochrome P450 (pregnenolone) (MAR01945), EC 1.14.14.19
   H+ + NADPH + O2 + pregnenolone => 17alpha-hydroxypregnenolone + H2O + NADP+  (endoplasmic reticulum)
   Genes: CYP17A1

2. cytochrome P450 (17alpha-hydroxypregnenolone) (MAR01960), EC 1.14.99.-
   17alpha-hydroxypregnenolone + NADPH + O2 <=> acetate + dehydroepiandrosterone + H2O + NADP+  (endoplasmic reticulum)
   Genes: CYP17A1
   Evidence: PMID 7578007, 10049998, 7578007, 10049998

3. dehydroepiandrosterone:NAD+ oxidoreductase (MAR01968), EC 1.1.1.145
   dehydroepiandrosterone + NAD+ => 5-androstene-3,17-dione + H+ + NADH  (endoplasmic reticulum)
   Genes: HSD3B1 or HSD3B2

4. steroid Delta-isomerase (5-androstene-3,17-dione) (MAR01971), EC 5.3.3.1
   5-androstene-3,17-dione + H+ + NAD+ => 4-androstene-3,17-dione + NADH  (endoplasmic reticulum)
   Genes: HSD3B1 or HSD3B2
   Evidence: PMID 2243100, 9536209

5. testosterone:NADP+ 17-oxidoreductase (MAR01974), EC 1.1.1.62, 1.1.1.64
   4-androstene-3,17-dione + H+ + NADPH => NADP+ + testosterone  (endoplasmic reticulum)
   Genes: HSD17B6 or HSD17B1 or HSD17B3 or HSD17B7 or HSD17B12 or AKR1C3 or HSD17B11
   Evidence: PMID 10049998

6. dihydrotestosterone:NADP+ delta4-oxidoreductase (MAR01977), EC 1.3.1.22
   H+ + NADPH + testosterone => 5-alpha-dihydrotestosterone + NADP+  (endoplasmic reticulum)
   Genes: SRD5A3 or SRD5A1 or SRD5A2
   Evidence: PMID 2339109, 1944596, 9208814, 17986282, 9536209

7. 3beta-hydroxy-Delta(5)-steroid dehydrogenase (5-alpha-dihydrotestosterone) (MAR02024), EC 1.1.1.145
   5-alpha-dihydrotestosterone + NADH <=> androstenediol + H+ + NAD+  (endoplasmic reticulum)
   Genes: HSD3B1 or HSD3B2
   Evidence: PMID 11134149, 10487690

8. Steryl-Sulfatase (MAR03601), EC 3.1.6.2
   5-alpha-dihydrotestosterone + H+ + sulfate <=> 5alpha-dihydrotestosterone-sulfate + H2O  (endoplasmic reticulum)
   Genes: STS
   Evidence: PMID 11886493

9. 5alpha-androstane-3,17-dione:NADP+ delta4-oxidoreductase (MAR02015), EC 1.3.1.22
   4-androstene-3,17-dione + H+ + NADPH <=> 5alpha-androstane-3,17-dione + NADP+  (endoplasmic reticulum)
   Genes: SRD5A3 or SRD5A1 or SRD5A2

10. Androsterone:NAD+ oxidoreductase (MAR02017), EC 1.1.1.209, 1.1.1.213, 1.1.1.50
   5alpha-androstane-3,17-dione + H+ + NADH => androsterone + NAD+  (endoplasmic reticulum)
   Genes: AKR1C2 or AKR1C1 or AKR1C3 or AKR1C4

11. Steryl-Sulfatase (MAR03603), EC 3.1.6.2
   androsterone + H+ + sulfate <=> androsterone sulfate + H2O  (endoplasmic reticulum)
   Genes: STS
   Evidence: PMID 2969800

12. Androsterone:NADP+ oxidoreductase (MAR02019), EC 1.1.1.209, 1.1.1.213, 1.1.1.50
   5alpha-androstane-3,17-dione + H+ + NADPH => androsterone + NADP+  (endoplasmic reticulum)
   Genes: AKR1C2 or AKR1C1 or AKR1C3 or AKR1C4

13. steroid sulfatase (androsterone sulfate) (MAR02020), EC 3.1.6.2
   androsterone sulfate + H2O <=> androsterone + H+ + sulfate  (cytosol)
   Genes: STS
   Evidence: PMID 2969800

14. steroid sulfatase (5-alpha-dihydrotestosterone) (MAR02025), EC 3.1.6.2
   5-alpha-dihydrotestosterone + H+ + sulfate <=> 5alpha-dihydrotestosterone-sulfate + H2O  (cytosol)
   Genes: STS
   Evidence: PMID 11886493

15. 3Beta-Hydroxy-Delta5-Steroid Dehydrogenase (MAR03400), EC 1.1.1.145
   androstenediol + H+ + NAD+ <=> 5-alpha-dihydrotestosterone + NADH  (mitochondria)
   Genes: HSD3B1 or HSD3B2
   Evidence: PMID 10487690, 11134149

16. Steryl-Sulfatase (MAR03600), EC 3.1.6.2
   5-alpha-dihydrotestosterone + H+ + sulfate <=> 5alpha-dihydrotestosterone-sulfate + H2O  (lysosome)
   Genes: STS
   Evidence: PMID 11886493

17. Steryl-Sulfatase (MAR03602), EC 3.1.6.2
   androsterone + H+ + sulfate <=> androsterone sulfate + H2O  (lysosome)
   Genes: STS
   Evidence: PMID 2969800

18. cytochrome P450 (pregnenolone) (MAR01944), EC 1.14.14.19
   H+ + NADPH + O2 + pregnenolone => 17alpha-hydroxypregnenolone + H2O + NADP+  (cytosol)
   Genes: CYP17A1
   Evidence: PMID 10406467

19. cytochrome P450 (17alpha-hydroxypregnenolone) (MAR01958), EC 1.14.14.32
   17alpha-hydroxypregnenolone + 2 H+ + 2 NADPH + O2 => acetaldehyde + dehydroepiandrosterone + 2 H2O + 2 NADP+  (cytosol)
   Genes: CYP17A1
   Evidence: PMID 10406467, 9536209

20. dehydroepiandrosterone:NAD+ oxidoreductase (MAR01967), EC 1.1.1.145
   dehydroepiandrosterone + NAD+ => 5-androstene-3,17-dione + H+ + NADH  (cytosol)
   Genes: HSD3B1 or HSD3B2

21. steroid Delta-isomerase (5-androstene-3,17-dione) (MAR01970), EC 5.3.3.1
   5-androstene-3,17-dione + H+ + NAD+ => 4-androstene-3,17-dione + NADH  (cytosol)
   Genes: HSD3B1 or HSD3B2
   Evidence: PMID 2243100, 9536209

22. testosterone:NADP+ 17-oxidoreductase (MAR01973), EC 1.1.1.62, 1.1.1.64
   4-androstene-3,17-dione + H+ + NADPH => NADP+ + testosterone  (cytosol)
   Genes: HSD17B6 or HSD17B2 or HSD17B1 or HSD17B3 or HSD17B7 or AKR1C3 or HSD17B11 or HSD17B8
   Evidence: PMID 2197970, 8547185, 8075637, 9536209, 10049998

23. dihydrotestosterone:NADP+ delta4-oxidoreductase (MAR01976), EC 1.3.1.22
   H+ + NADPH + testosterone => 5-alpha-dihydrotestosterone + NADP+  (cytosol)
   Genes: SRD5A3 or SRD5A1 or SRD5A2
   Evidence: PMID 2339109, 1944596, 9208814, 17986282, 9536209

24. 3beta-Hydroxysteroid:NADP+ oxidoreductase (MAR01978), EC 1.1.1.50
   5-alpha-dihydrotestosterone + H+ + NADPH <=> 5alpha-androstane-3alpha,17beta-diol + NADP+  (cytosol)
   Genes: AKR1C4
   Evidence: PMID 11134149, 10487690

25. 3beta-hydroxy-Delta(5)-steroid dehydrogenase (5-alpha-dihydrotestosterone) (MAR02022), EC 1.1.1.145
   5-alpha-dihydrotestosterone + NADH <=> androstenediol + H+ + NAD+  (cytosol)
   Genes: HSD3B1 or HSD3B2
   Evidence: PMID 11134149, 10487690

26. 5alpha-androstane-3,17-dione:NADP+ delta4-oxidoreductase (MAR02014), EC 1.3.1.3, 1.3.99.6
   4-androstene-3,17-dione + H+ + NADPH <=> 5alpha-androstane-3,17-dione + NADP+  (cytosol)
   Genes: AKR1D1

27. Androsterone:NAD+ oxidoreductase (MAR02016), EC 1.1.1.209, 1.1.1.213, 1.1.1.50
   5alpha-androstane-3,17-dione + H+ + NADH => androsterone + NAD+  (cytosol)
   Genes: AKR1C2 or AKR1C1 or AKR1C3 or AKR1C4

28. Androsterone:NADP+ oxidoreductase (MAR02018), EC 1.1.1.209, 1.1.1.213, 1.1.1.50
   5alpha-androstane-3,17-dione + H+ + NADPH => androsterone + NADP+  (cytosol)
   Genes: AKR1C2 or AKR1C1 or AKR1C3 or AKR1C4

29. 3'-phosphoadenylylsulfate:alcohol sulfotransferase (MAR01969), EC 2.8.2.4
   dehydroepiandrosterone + PAPS => dehydroepiandrosterone sulfate + H+ + PAP  (cytosol)
   Genes: SULT1E1
   Evidence: PMID 7589785, 10049998

30. cytochrome P450 (17alpha-hydroxypregnenolone) (MAR01959), EC 1.14.99.-
   17alpha-hydroxypregnenolone + NADPH + O2 => acetate + dehydroepiandrosterone + H2O + NADP+  (cytosol)
   Genes: CYP17A1
   Evidence: PMID 7578007, 10049998, 7578007, 10049998

31. sulfotransferase (17alpha-hydroxypregnenolone) (MAR01962), EC 2.8.2.2
   17alpha-hydroxypregnenolone + PAPS => 17alpha-hydroxypregnenolone sulfate + H+ + PAP  (cytosol)
   Genes: SULT2B1
   Evidence: PMID 1606923, 10049998

32. steroid sulfatase (17alpha-hydroxypregnenolone sulfate) (MAR01963), EC 3.1.6.2
   17alpha-hydroxypregnenolone sulfate + H2O => 17alpha-hydroxypregnenolone + H+ + sulfate  (cytosol)
   Genes: STS
   Evidence: PMID 1606923, 10049998

33. 17alpha-Hydroxypregnenolone:NAD+ 3-oxidoreductase (MAR01982), EC 1.1.1.145
   17alpha-hydroxypregnenolone + NAD+ => H+ + NADH + pregn-5-ene-3,20-dione-17-ol  (cytosol)
   Genes: HSD3B1 or HSD3B2
   Evidence: PMID 2243100, 2770297, 1944309, 12832414

34. steroid Delta-isomerase (pregn-5-ene-3,20-dione-17-ol) (MAR01983), EC 5.3.3.1
   pregn-5-ene-3,20-dione-17-ol => 17alpha-hydroxyprogesterone  (cytosol)
   Genes: HSD3B1 or HSD3B2
   Evidence: PMID 2243100

35. 3'-phosphoadenylyl-sulfate:pregnenolone sulfotransferase (MAR01952), EC 2.8.2.2
   PAPS + pregnenolone => H+ + PAP + pregnenolone sulfate  (cytosol)
   Genes: SULT2B1

36. Pregnenolone-sulfate sulfohydrolase (MAR01953), EC 3.1.6.2
   H2O + pregnenolone sulfate => H+ + pregnenolone + sulfate  (cytosol)
   Genes: STS
   Evidence: PMID 10049998, 1606923

Genes: CYP17A1, SULT2B1, STS, HSD3B1, HSD3B2, SULT1E1, HSD17B6, HSD17B2, HSD17B1, HSD17B3, HSD17B7, AKR1C3, HSD17B11, HSD17B8, HSD17B12, SRD5A3, SRD5A1, SRD5A2, AKR1C4, AKR1D1, AKR1C2, AKR1C1